# Ascorbate and aldarate metabolism - Thermomonas sp. XSG
KEGG pathway thex00053
Organism: Thermomonas sp. XSG (Prokaryotes > Bacteria > other Gammaproteobacteria > Thermomonas)
Projected from a reference pathway through KEGG orthologs, so not all of it need apply to this organism.
Only part of this genome's gene assignments is listed here.
Class: Metabolism > Carbohydrate metabolism

Reactions
UDP-glucose => UDP-glucuronate. UDP-glucose + H2O + 2 NAD+ <=> UDP-glucuronate + 2 NADH + 2 H+ (R00286, EC 1.1.1.22). Catalysed by UDPglucose 6-dehydrogenase: ICG51_002752.

Modules complete in this genome
UDP-GlcA/GalA biosynthesis, UDP-Glc => UDP-GlcA => UDP-GalA (M00999)
